Valine, leucine and isoleucine biosynthesis in Methylobacterium nodulans ORS 2060
Subsystem of KBase model GCF_000022085.1, a genome-scale metabolic model of Methylobacterium nodulans ORS 2060. It holds 9 reactions and 14 genes.
The model file names no subsystems; reactions are grouped by the subsystem or pathway that their identifiers have in BiGG, VMH, KEGG or MetaCyc, so a group may be only a fragment of its pathway.

1. (S)-2-Aceto-2-hydroxybutanoate:NADP+ oxidoreductase (isomerizing) (rxn03436_c0), EC 1.1.1.86, 5.4.99.3
   2-Aceto-2-hydroxybutanoate <-> (R)-3-Hydroxy-3-methyl-2-oxopentanoate  (cytosol)
   Genes: MNOD_RS13605

2. (R)-2,3-Dihydroxy-3-methylpentanoate:NADP+ oxidoreductase (isomerizing) (rxn03435_c0), EC 1.1.1.86
   NADP + 2,3-Dihydroxy-3-methylvalerate <-> NADPH + H+ + (R)-3-Hydroxy-3-methyl-2-oxopentanoate  (cytosol)
   Genes: MNOD_RS13605

3. L-Valine:pyruvate aminotransferase (rxn00904_c0), EC 2.6.1.66
   Pyruvate + L-Valine <-> L-Alanine + 3-Methyl-2-oxobutanoate  (cytosol)
   Genes: MNOD_RS28595

4. acetyl-CoA:3-methyl-2-oxobutanoate C-acetyltransferase (thioester-hydrolysing, carboxymethyl-forming) (rxn00902_c0), EC 2.3.3.13, 4.1.3.12
   H2O + Acetyl-CoA + 3-Methyl-2-oxobutanoate -> CoA + H+ + 2-Isopropylmalate  (cytosol)
   Genes: MNOD_RS04585

5. 2-Isopropylmalate hydro-lyase (rxn02789_c0), EC 4.2.1.33
   2-Isopropylmalate <-> H2O + 2-Isopropylmaleate  (cytosol)
   Genes: (MNOD_RS14515 and MNOD_RS10890 and MNOD_RS00200) or (MNOD_RS06830 and MNOD_RS10895 and MNOD_RS14510) or (MNOD_RS10895 and MNOD_RS14515 and MNOD_RS00200 and MNOD_RS06830 and MNOD_RS14510 and MNOD_RS10890)

6. 3-Isopropylmalate hydro-lyase (rxn02811_c0), EC 4.2.1.33
   3-Isopropylmalate <-> H2O + 2-Isopropylmaleate  (cytosol)
   Genes: (MNOD_RS14515 and MNOD_RS10890 and MNOD_RS00200) or (MNOD_RS06830 and MNOD_RS10895 and MNOD_RS14510) or (MNOD_RS10895 and MNOD_RS14515 and MNOD_RS14510 and MNOD_RS06830 and MNOD_RS00200 and MNOD_RS10890)

7. 3-Isopropylmalate:NAD+ oxidoreductase (rxn03062_c0), EC 1.1.1.85
   NAD + 3-Isopropylmalate <-> NADH + H+ + 2-isopropyl-3-oxosuccinate  (cytosol)
   Genes: MNOD_RS10885 and MNOD_RS34980

8. (R)-2,3-Dihydroxy-3-methylpentanoate hydro-lyase (rxn03437_c0), EC 4.2.1.9
   2,3-Dihydroxy-3-methylvalerate -> H2O + 3MOP  (cytosol)
   Genes: MNOD_RS08820 and MNOD_RS02225 and MNOD_RS25405

9. (R)-2,3-Dihydroxy-3-methylbutanoate:NADP+ oxidoreductase (isomerizing) (rxn03068_c0), EC 1.1.1.86
   NADP + 2,3-Dihydroxy-isovalerate <-> NADPH + H+ + 2-Oxo-3-hydroxyisovalerate  (cytosol)
   Genes: MNOD_RS13605

Genes: MNOD_RS04585, MNOD_RS13605, MNOD_RS28595, MNOD_RS14515, MNOD_RS10890, MNOD_RS00200, MNOD_RS06830, MNOD_RS10895, MNOD_RS14510, MNOD_RS10885, MNOD_RS34980, MNOD_RS08820, MNOD_RS02225, MNOD_RS25405